A KEGG organism pathway
Organism: Brucella melitensis bv. 3 Ether (Prokaryotes > Bacteria > Alphaproteobacteria > Brucella)
Projected from a reference pathway through KEGG orthologs, so not all of it need apply to this organism.

## Reactions
- Chloroacetic acid => Glycolate. Chloroacetic acid + H2O <=> Glycolate + Hydrochloric acid (R05287, EC 3.8.1.2). Catalysed by 2-haloacid dehalogenase: dehII (DK62_836).
- 4-Chlorocatechol => 5-Chloro-2-hydroxymuconic semialdehyde. 4-Chlorocatechol + Oxygen <=> 5-Chloro-2-hydroxymuconic semialdehyde (R05406, EC 1.13.11.2). Catalysed by catechol 2,3-dioxygenase: DK62_563.

The pathway described above: Chlorocyclohexane and chlorobenzene degradation - Brucella melitensis bv. 3 Ether
KEGG pathway bmee00361
Class: Metabolism > Xenobiotics biodegradation and metabolism
